One subsystem of KBase model GCF_000018545.1, a genome-scale metabolic model of Sinorhizobium fredii NGR234: 3 reactions and 9 genes.
The model file names no subsystems; reactions are grouped by the subsystem or pathway that their identifiers have in BiGG, VMH, KEGG or MetaCyc, so a group may be only a fragment of its pathway.

1. Butanoyl-CoA:acetate CoA-transferase, EC 2.8.3.8
   Acetate + Butyryl-CoA <=> Acetyl-CoA + Butyrate  (cytosol)
   Genes: NGR_c33020
   KEGG R01179

2. (R)-Malate:NAD+ oxidoreductase (decarboxylating), EC 1.1.1.83
   NAD + D-Malate => NADH + CO2 + Pyruvate  (cytosol)
   Genes: NGR_b06550 and NGR_b06350
   KEGG R00215

3. Acetoacetate:CoA ligase (AMP-forming), EC 6.2.1.16
   ATP + CoA + Acetoacetate => PPi + AMP + H+ + Acetoacetyl-CoA  (cytosol)
   Genes: NGR_c03330 or (NGR_c01180 and NGR_b19190 and NGR_b02850 and NGR_c09100 and NGR_c06060)
   KEGG R01357

Genes: NGR_c33020, NGR_b06550, NGR_b06350, NGR_c03330, NGR_c01180, NGR_b19190, NGR_b02850, NGR_c09100, NGR_c06060

Subsystem: Butanoate metabolism